N-glycan biosynthesis in Saccharomyces cerevisiae S288C
Subsystem of The Consensus Genome-Scale Metabolic Model of Yeast (hongzhonglu/digital_cell_course), a genome-scale metabolic model of Saccharomyces cerevisiae S288C. It holds 6 reactions and 17 genes.

1. alpha 1,2-mannosyltransferase (r_0192), EC 2.4.1.-
   beta-D-mannosyldiacetylchitobiosyldiphosphodolichol + GDP-alpha-D-mannose + H+ -> alpha-D-mannosyl-beta-D-mannosyldiacetylchitobiosyldiphosphodolichol + GDP  (Golgi)
   Genes: KTR4 or KTR3 or KRE2 or YUR1 or KTR2 or KTR5 or KTR1 or KTR6
   Evidence: PMID 14752117, 21623372, 8631921, 9020857
   KEGG R05002; MetaNetX MNXR109280
   Note: model.S(604,171) curated (PR #222)

2. dolichyl-phosphate D-mannosyltransferase (r_0361), EC 2.4.1.83
   dolichyl phosphate [cytoplasm] + GDP-alpha-D-mannose [cytoplasm] -> dolichyl D-mannosyl phosphate [endoplasmic reticulum] + GDP [cytoplasm] + H+ [cytoplasm]
   Genes: DPM1
   KEGG R01009; MetaNetX MNXR106788
   Note: model.S(601,318) curated (PR #222)

3. dolichyl-phosphate-mannose--protein mannosyltransferase (r_0362), EC 2.4.1.109
   dolichyl D-mannosyl phosphate -> dolichyl phosphate + mannan  (endoplasmic reticulum)
   Genes: (PMT2 and PMT1) or PMT5 or PMT4 or PMT3
   MetaNetX MNXR136057
   Note: model.S(602,319) curated (PR #222)

4. dolichyl beta-D-glucosyl phosphate:D-Man-alpha-(1->2)-D-Man-alpha-(1->2)-D-Man-alpha-(1->3)-[D-Man-alpha-(1->2)-D-Man-alpha-(1->3)-[D-Man-alpha-(1->2)-D-Man-alpha-(1->6)]-D-Man-alpha-(1->6)]-D-Man-beta-(1->4)-D-GlcNAc-beta-(1->4)-D-GlcNAc-diphosphodolichol alpha-1,3-glucosyltransferase (r_4320), EC 2.4.1.267
   H+ + Dolichyl beta-D-glucosyl phosphate + G00007 <-> dolichyl phosphate + G10598  (endoplasmic reticulum)
   Genes: ALG6
   KEGG R06262; MetaNetX MNXR110096
   Note: added after new annotation (PR #142) | model.S(602,3681) curated (PR #222)

5. Mannosyl-oligosaccharide glucosidase (EC 3.2.1.106) (Processing A-glucosidase I) (Glucosidase I) (r_4241)
   H2O + G00009 <-> G00171 + D-glucose  (endoplasmic reticulum)
   Genes: CWH41
   KEGG R05979; MetaNetX MNXR109970
   Note: added after new annotation (PR #142)

6. Initiation-specific alpha-1,6-mannosyltransferase (EC 2.4.1.232) (Outer chain elongation protein 1) (r_4242)
   GDP-alpha-D-mannose + G10694 <-> H+ + GDP + G01813  (endoplasmic reticulum)
   Genes: OCH1
   KEGG R08599; MetaNetX MNXR112120
   Note: added after new annotation (PR #142)